One subsystem of Wigglesworthia_glossinidia_endosymbiont_of_Glossina_brevipalpis_SEED_model (yw595/SEED), a genome-scale metabolic model of Wigglesworthia glossinidia endosymbiont of Glossina brevipalpis: 4 reactions and 4 genes.

- L-Aspartate <=> NH3 + Fumarate in the cytosol. L-Aspartate ammonia-lyase (EC 4.3.1.1), encoded by peg.393.
- H2O + ATP + L-Aspartate + L-Glutamine => PPi + AMP + L-Glutamate + L-Asparagine in the cytosol. L-aspartate:L-glutamine amido-ligase (AMP-forming) (EC 6.3.5.4), encoded by peg.585.
- ATP + NH3 + L-Glutamate => ADP + Phosphate + L-Glutamine + H+ in the cytosol. L-Glutamate:ammonia ligase (ADP-forming) (EC 6.3.1.2), encoded by peg.587.
- L-Glutamate <=> D-Glutamate in the cytosol. L-Glutamate racemase (EC 5.1.1.3), encoded by peg.131.

Subsystem: Glutamine, Glutamate, Aspartate and Asparagine Biosynthesis